Fatty acid activation in an organism or community that the file does not name
Subsystem of CP045359 (sDiegoMart/coralme), a genome-scale metabolic model of an organism or community that the file does not name. It holds 3 reactions and 5 genes.
The model file names no subsystems; reactions are grouped by the subsystem or pathway that their identifiers have in BiGG, VMH, KEGG or MetaCyc, so a group may be only a fragment of its pathway.

1. Fatty acid  CoA ligase  hexadecanoate (FACOAL160), EC 6.2.1.3, 6.2.1.-
   ATP + CoA + Hexadecanoate (n-C16:0) → AMP + Diphosphate + Palmitoyl-CoA (n-C16:0CoA)  (cytosol)
   Genes: G_PA14_21370 or G_PA14_21340 or G_PA14_31470 or G_PA14_13110 or G_PA14_43610

2. Fatty acid  CoA ligase  hexadecenoate (FACOAL161), EC 6.2.1.-, 6.2.1.3
   ATP + CoA + Hexadecenoate (n-C16:1) → AMP + Diphosphate + Hexadecenoyl-CoA (n-C16:1CoA)  (cytosol)
   Genes: G_PA14_21370 or G_PA14_21340 or G_PA14_31470 or G_PA14_13110 or G_PA14_43610

3. Fatty acid  CoA ligase  octadecenoate (FACOAL181), EC 6.2.1.-, 6.2.1.3
   ATP + CoA + Octadecenoate (n-C18:1) → AMP + Diphosphate + Octadecenoyl-CoA (n-C18:1CoA)  (cytosol)
   Genes: G_PA14_21370 or G_PA14_21340 or G_PA14_31470 or G_PA14_13110 or G_PA14_43610